RA2 (SystemsBioinformatics/pub-data): Steroid degradation
Organism: Pseudomonas putida KT2440
6 reactions and 17 genes.

1. 3-hydroxy-9,10-secoandrosta-1,3,5(10)-triene-9,17-dione,FMNH2:oxygen oxidoreductase, EC 1.14.14.12
   Oxygen + Reduced FMN + 3-Hydroxy-9,10-secoandrosta-1,3,5(10)-triene-9,17-dione <-> H2O + FMN + 3,4-Dihydroxy-9,10-secoandrosta-1,3,5(10)-triene-9,17-dione  (system)
   Genes: PP_2697 or PP_3643 or PP_3647

2. androstenedione:acceptor Delta1-oxidoreductase, EC 1.3.99.4
   Acceptor + Androstenedione <-> Reduced acceptor + Androsta-1,4-diene-3,17-dione  (system)
   Genes: PP_2600 or PP_2607 or PP_2605

3. androsta-1,4-diene-3,17-dione,NADH:oxygen oxidoreductase (9alpha-hydroxylating), EC 1.14.13.142
   NADH + Oxygen + H+ + Androsta-1,4-diene-3,17-dione <-> H2O + NAD+ + 9alpha-Hydroxyandrosta-1,4-diene-3,17-dione  (system)
   Genes: PP_1163 or PP_0316

4. epiandrosterone:NAD+ oxidoreductase, EC 1.1.1.51
   NAD+ + Epiandrosterone <-> NADH + H+ + 5alpha-Androstane-3,17-dione  (system)
   Genes: PP_2002

5. dehydroepiandrosterone:NAD+ oxidoreductase, EC 1.1.1.51
   NAD+ + Dehydroepiandrosterone <-> NADH + H+ + 5-Androstene-3,17-dione  (system)
   Genes: PP_2002

6. 3-[(3aS,4S,7aS)-7a-methyl-1,5-dioxo-octahydro-1H-inden-4-yl]propanoate:CoA ligase (AMP-forming), EC 6.2.1.41
   ATP + CoA + 3-[(3aS,4S,7aS)-7a-Methyl-1,5-dioxo-octahydro-1H-inden-4-yl]propanoate <-> Diphosphate + AMP + 3-[(3aS,4S,7aS)-7a-Methyl-1,5-dioxo-octahydro-1H-inden-4-yl]propanoyl-CoA  (system)
   Genes: PP_4243 or PP_2038 or PP_4549 or PP_4550 or PP_3458 or PP_3553 or PP_2795 or PP_4063